Aminosugar metabolism in Escherichia coli KTE1
Subsystem of AGORA2 Escherichia coli KTE1, a genome-scale metabolic model of Escherichia coli KTE1, version 2.01. It holds 18 reactions and 33 genes.

reaction | equation | compartment | EC | gene rule | PMID
N-Acetylneuraminate lyase | N-acetylneuraminate → N-acetyl-D-mannosamine + Pyruvate | cytosol | 4.1.3.3 | (WP_000224714.1 or WAS_RS15755 or WAS_RS14465 or WP_001149834.1) or (WAS_RS15755 or WAS_RS14465 or WP_001149834.1 or WP_000224714.1) | -
N-Acetyl-D-Mannosamine Kinase | N-acetyl-D-mannosamine + ATP → N-acetyl-D-mannosamine 6-phosphate(2-) + ADP + proton | cytosol | 2.7.1.60 | WP_000209040.1 or WP_000629094.1 or WAS_RS14480 or WAS_RS15760 | -
N-acetylmannosamine 6-phosphate epimerase | N-acetyl-D-mannosamine 6-phosphate(2-) ⇌ N-acetyl-D-glucosamine 6-phosphate(2-) | cytosol | 5.1.3.9 | WAS_RS14475 | -
Phosphoacetylglucosamine Mutase | N-acetyl-D-glucosamine 6-phosphate(2-) ⇌ N-Acetyl-D-glucosamine 1-phosphate | cytosol | 5.4.2.3 | WAS_RS07590 or WP_000816471.1 or WP_000090575.1 | -
UDP-N-Acetylglucosamine Diphosphorylase | N-Acetyl-D-glucosamine 1-phosphate + proton + UTP → Diphosphate + UDP-N-acetyl-alpha-D-glucosamine(2-) | cytosol | 2.7.7.23 | 1169315.3.4940_5_4.peg | -
UDP-N-acetylglucosamine 2-epimerase | UDP-N-acetyl-alpha-D-glucosamine(2-) ⇌ UDP-N-acetyl-D-mannosamine | cytosol | 5.1.3.14 | WAS_RS11535 or WP_001306792.1 | -
UDP-N-acetyl-D-mannosamine oxidoreductase | Water + 2 Nicotinamide adenine dinucleotide + UDP-N-acetyl-D-mannosamine → 3 proton + 2 Nicotinamide adenine dinucleotide - reduced + UDP-N-acetyl-D-mannosaminouronate | cytosol | 1.1.1.336 | WP_000006621.1 or WAS_RS11530 | -
UDP-N-acetyl-D-glucosamine 2-epimerase (Hydrolysis) | Water + UDP-N-acetyl-alpha-D-glucosamine(2-) ⇌ N-acetyl-D-mannosamine + proton + UDP | cytosol | 3.2.1.183, 5.1.3.14, 5.1.3.7 | WAS_RS11535 or WP_001306792.1 | -
N-Acetyl-D-mannosamine 6-phosphate hydrolase | N-acetyl-D-mannosamine + hydrogenphosphate ⇌ N-acetyl-D-mannosamine 6-phosphate(2-) + Water | cytosol | - | WP_001309561.1 | -
UDP-N-Acetylglucosamine 4-Epimerase | UDP-N-acetyl-alpha-D-glucosamine(2-) ⇌ UDP-N-acetyl-D-galactosamine(2-) | cytosol | 5.1.3.7 | WAS_RS03365 or (WP_001265443.1 or WAS_RS03365) | -
UDP-N-acetylglucosamine acyltransferase | (R)-3-Hydroxytetradecanoyl-[acyl-carrier protein] + UDP-N-acetyl-alpha-D-glucosamine(2-) ⇌ acyl carrier protein + UDP-3-O-(3-hydroxytetradecanoyl)-N-acetylglucosamine | cytosol | 2.3.1.129 | WAS_RS06610 or WP_000565966.1 | -
UDP-N-acetylglucosamine 1-carboxyvinyltransferase (EC 2.5.1.7) | Phosphoenolpyruvate + UDP-N-acetyl-alpha-D-glucosamine(2-) ⇌ hydrogenphosphate + UDP-N-acetyl-3-O-(1-carboxyvinyl)-D-glucosamine | cytosol | 2.5.1.7 | WAS_RS14615 or WP_000357259.1 | -
N-Acetylglucosamine-6-Phosphate Deacetylase | N-acetyl-D-glucosamine 6-phosphate(2-) + Water → Acetate + D-Glucosamine 6-phosphate | cytosol | 3.5.1.25 | WP_001326623.1 or WAS_RS03750 or WP_000271154.1 | -
Glucosamine-6-Phosphate Deaminase | D-Glucosamine 6-phosphate + Water → D-Fructose 6-phosphate + Ammonium | cytosol | 3.5.99.6 | WAS_RS03745 or WP_001237072.1 | -
Glutamine-Fructose-6-Phosphate Transaminase | D-Fructose 6-phosphate + L-glutamine → D-Glucosamine 6-phosphate + L-glutamate | cytosol | 2.6.1.16 | 1169315.3.4939.peg | -
Hexosaminidase | N,N-diacetylchitobiose + Water ⇌ 2 N-acetyl-D-glucosamine | cytosol | 3.2.1.52 | WP_000529284.1 | -
UDPglucosamine 4-epimerase | UDP-glucosamine ⇌ UDP-galactosamine | cytosol | - | WAS_RS03365 or WP_001265443.1 | -
Hexokinase (D-Glucosamine:ATP) | ATP + D-Glucosamine → ADP + D-Glucosamine 6-phosphate + proton | cytosol | 2.7.1.1, 2.7.1.8 | WP_001208153.1 or WAS_RS19940 | -

Genes: WAS_RS07590, WP_000816471.1, WP_000090575.1, WP_000224714.1, WAS_RS15755, WAS_RS14465, WP_001149834.1, WP_001326623.1, WAS_RS03750, WP_000271154.1, WP_000529284.1, WAS_RS14475, WP_000209040.1, WP_000629094.1, WAS_RS14480, WAS_RS15760, WP_001309561.1, WAS_RS03365, WP_001265443.1, WAS_RS03745, WP_001237072.1, 1169315.3.4939.peg, WP_001208153.1, WAS_RS19940, WP_000006621.1, WAS_RS11530, WAS_RS11535, WP_001306792.1, WAS_RS06610, WP_000565966.1, WAS_RS14615, WP_000357259.1, 1169315.3.4940_5_4.peg